A KEGG organism pathway
Organism: Enoplosus armatus (old wife) (Eukaryotes > Animals > Fishes > other Teleostei)
Derived from the reference map by orthology, which does not show that the pathway is active here.
Only part of this genome's gene assignments is listed here.

[Reaction sequence 1]
Step 1: IMP => N6-(1,2-Dicarboxyethyl)-AMP. GTP + IMP + L-Aspartate <=> GDP + Orthophosphate + N6-(1,2-Dicarboxyethyl)-AMP (R01135, EC 6.3.4.4). Catalysed by adenylosuccinate synthase: adss2 (139293980), adss2l (139294931), adss1 (139297318).
Step 2: N6-(1,2-Dicarboxyethyl)-AMP => AMP. N6-(1,2-Dicarboxyethyl)-AMP <=> Fumarate + AMP (R01083, EC 4.3.2.2). Catalysed by adenylosuccinate lyase: adsl (139300028).
Step 3: AMP <=> ADP. ATP + AMP <=> 2 ADP (R00127, EC 2.7.4.3). Catalysed by adenylate kinase: ak6 (139284395). Alternatively: Nucleoside triphosphate + AMP <=> NDP + ADP (R00333, EC 2.7.4.10). Catalysed by nucleoside-triphosphate--adenylate kinase: ak3 (139301478).
Step 4: ADP <=> ATP. ATP + NDP <=> ADP + Nucleoside triphosphate (R00331, EC 2.7.4.6). Catalysed by nucleoside-diphosphate kinase: nme7 (139287289), nme3 (139299624), 139299707, nme4 (139300815), nme6 (139302518), 139302943.

[Reaction sequence 2]
Step 1: UMP <=> UDP. ATP + UMP <=> ADP + UDP (R00158, EC 2.7.4.14). Catalysed by UMP-CMP kinase: cmpk1 (139296680).
Step 2: UDP <=> UTP. ATP + UDP <=> ADP + UTP (R00156, EC 2.7.4.6). Catalysed by nucleoside-diphosphate kinase: nme7, nme3, 139299707, nme4, nme6, 139302943.
Step 3: UTP => CTP. ATP + UTP + Ammonia <=> ADP + Orthophosphate + CTP (R00571, EC 6.3.4.2). Catalysed by CTP synthase: 139289818, ctps1a (139298631). Alternatively: ATP + UTP + L-Glutamine + H2O <=> ADP + Orthophosphate + CTP + L-Glutamate (R00573, EC 6.3.4.2). Catalysed by CTP synthase: 139289818, ctps1a.
Step 4: CTP <=> CDP. ATP + CDP <=> ADP + CTP (R00570, EC 2.7.4.6). Catalysed by nucleoside-diphosphate kinase: nme7, nme3, 139299707, nme4, nme6, 139302943.

[Reaction sequence 3 (genes listed for only part of it)]
Step 1: UDP <=> dUDP. Reaction R02018.
Step 2: dUDP <=> dUTP. ATP + dUDP <=> ADP + dUTP (R02331, EC 2.7.4.6). Catalysed by nucleoside-diphosphate kinase: nme7, nme3, 139299707, nme4, nme6, 139302943.
Step 3: dUTP => dUMP. dUTP + H2O <=> dUMP + Diphosphate (R02100, EC 3.6.1.23). Catalysed by dUTP diphosphatase: dut (139285180).
Step 4: dUMP => dTMP. Reaction R02101 or R06613.
Step 5: dTMP => dTDP. ATP + dTMP <=> ADP + dTDP (R02094, EC 2.7.4.9). Catalysed by dTMP kinase: dtymk (139287860).
Step 6: dTDP <=> dTTP. ATP + dTDP <=> ADP + dTTP (R02093, EC 2.7.4.6). Catalysed by nucleoside-diphosphate kinase: nme7, nme3, 139299707, nme4, nme6, 139302943.

[Reaction sequence 4 (genes listed for only part of it)]
Step 1: AMP => IMP. Reaction R00181.
Step 2: IMP => Inosine. IMP + H2O <=> Inosine + Orthophosphate (R01126, EC 3.1.3.5). Catalysed by 5'-nucleotidase: 139286881, nt5c2b (139292056), nt5c2a (139293834), 139297187, nt5c1aa (139299081), nt5c2l1 (139301001), 139302018, 139303421.
Step 3: From the substrate of step 1: AMP => Adenosine. AMP + H2O <=> Adenosine + Orthophosphate (R00183, EC 3.1.3.5). Catalysed by 5'-nucleotidase: 139286881, nt5c2b, nt5c2a, 139297187, nt5c1aa, nt5c2l1, 139302018, 139303421.
Step 4: Adenosine => Inosine. Adenosine + H2O <=> Inosine + Ammonia (R01560, EC 3.5.4.4). Catalysed by adenosine deaminase: ada (139288712).
Step 5: Inosine <=> Hypoxanthine. Reaction R01863.
Step 6: Hypoxanthine => Xanthine. Hypoxanthine + NAD+ + H2O <=> Xanthine + NADH + H+ (R01768, EC 1.17.1.4). Catalysed by xanthine dehydrogenase/oxidase: xdh (139306571). Alternatively: Hypoxanthine + Oxygen + H2O <=> Xanthine + Hydrogen peroxide (R01769, EC 1.17.3.2). Catalysed by xanthine dehydrogenase/oxidase: xdh.
Step 7: Xanthine => Urate. Xanthine + NAD+ + H2O <=> Urate + NADH + H+ (R02103, EC 1.17.1.4). Catalysed by xanthine dehydrogenase/oxidase: xdh. Alternatively: Xanthine + H2O + Oxygen <=> Urate + Hydrogen peroxide (R02107, EC 1.17.3.2). Catalysed by xanthine dehydrogenase/oxidase: xdh.

[Reaction sequence 5 (genes listed for only part of it)]
Step 1: ADP => dADP. Reaction R02017.
Step 2: dADP <=> dATP. ATP + dADP <=> ADP + dATP (R01137, EC 2.7.4.6). Catalysed by nucleoside-diphosphate kinase: nme7, nme3, 139299707, nme4, nme6, 139302943.
Step 3: New starting compound: GDP => dGDP. Reaction R02019.
Step 4: dGDP <=> dGTP. ATP + dGDP <=> ADP + dGTP (R01857, EC 2.7.4.6). Catalysed by nucleoside-diphosphate kinase: nme7, nme3, 139299707, nme4, nme6, 139302943.
Step 5: New starting compound: CDP => dCDP. Reaction R02024.
Step 6: dCDP <=> dCTP. ATP + dCDP <=> ADP + dCTP (R02326, EC 2.7.4.6). Catalysed by nucleoside-diphosphate kinase: nme7, nme3, 139299707, nme4, nme6, 139302943.
Step 7: New starting compound: UDP <=> dUDP. Reaction R02018.
Step 8: dUDP <=> dUTP. Reaction R02331 (nme7, nme3, 139299707, nme4, nme6, 139302943), as in step 2 of reaction sequence 3.

[Reaction sequence 6 (genes listed for only part of it)]
Step 1: IMP => Xanthosine 5'-phosphate. Reaction R01130.
Step 2: Xanthosine 5'-phosphate => GMP. ATP + Xanthosine 5'-phosphate + Ammonia <=> AMP + Diphosphate + GMP (R01230, EC 6.3.5.2). Catalysed by GMP synthase (glutamine-hydrolysing): gmps (139285113). Alternatively: ATP + Xanthosine 5'-phosphate + L-Glutamine + H2O <=> AMP + Diphosphate + GMP + L-Glutamate (R01231, EC 6.3.5.2). Catalysed by GMP synthase (glutamine-hydrolysing): gmps.
Step 3: GMP <=> GDP. Reaction R00332.
Step 4: GDP <=> GTP. ATP + GDP <=> ADP + GTP (R00330, EC 2.7.4.6). Catalysed by nucleoside-diphosphate kinase: nme7, nme3, 139299707, nme4, nme6, 139302943.

[Reaction sequence 7 (genes listed for only part of it)]
Step 1: GMP => Guanosine. GMP + H2O <=> Guanosine + Orthophosphate (R01227, EC 3.1.3.5). Catalysed by 5'-nucleotidase: 139286881, nt5c2b, nt5c2a, 139297187, nt5c1aa, nt5c2l1, 139302018, 139303421.
Step 2: Guanosine <=> Guanine. Reaction R02147.
Step 3: Guanine => Xanthine. Guanine + H2O <=> Xanthine + Ammonia (R01676, EC 3.5.4.3). Catalysed by guanine deaminase: gda (139284489).
Step 4: Xanthine => Urate. Reaction R02103 (xdh), as in step 7 of reaction sequence 4. Alternatively: Reaction R02107 (xdh), as in step 7 of reaction sequence 4.

[Further reactions]
* ADP => AMP. ADP + H2O <=> AMP + Orthophosphate (R00122, EC 3.6.1.5). Catalysed by apyrase: entpd3 (139290265), entpd1 (139303344).
* Adenine <=> AMP. AMP + Diphosphate <=> Adenine + 5-Phospho-alpha-D-ribose 1-diphosphate (R00190, EC 2.4.2.7). Catalysed by adenine phosphoribosyltransferase: aprt (139294314).
* Hypoxanthine => IMP. IMP + Diphosphate <=> Hypoxanthine + 5-Phospho-alpha-D-ribose 1-diphosphate (R01132, EC 2.4.2.8). Catalysed by hypoxanthine phosphoribosyltransferase: hprt1l (139286345), hprt1 (139290957).
* GDP => GMP. GDP + H2O <=> GMP + Orthophosphate (R00328, EC 3.6.1.5, 3.6.1.6). Catalysed by apyrase: entpd3, entpd1; ectonucleoside triphosphate diphosphohydrolase 5/6: entpd6 (139294148), entpd5a (139297398), 139301970; soluble calcium-activated nucleotidase 1: cant1b (139291755), cant1a (139300407); ectonucleoside triphosphate diphosphohydrolase 4: entpd4 (139284180).
* GMP => IMP. IMP + Ammonia + NADP+ <=> GMP + NADPH + H+ (R01134, EC 1.7.1.7). Catalysed by GMP reductase: gmpr (139298954), gmpr2 (139305689).
* Deoxyguanosine => dGMP. ATP + Deoxyguanosine <=> ADP + dGMP (R01967, EC 2.7.1.113). Catalysed by deoxycitidine/deoxyadenosine/deoxyguanosine kinase: 139295223, dck (139301260); deoxyguanosine kinase: dguok (139283858).
* dGMP => Deoxyguanosine. dGMP + H2O <=> Deoxyguanosine + Orthophosphate (R01968, EC 3.1.3.5, 3.1.3.89). Catalysed by 5'-nucleotidase: 139286881, nt5c2b, nt5c2a, 139297187, nt5c1aa, nt5c2l1, 139302018, 139303421; 5'-deoxynucleotidase: hddc2 (139302547).
* Guanine => GMP. GMP + Diphosphate <=> Guanine + 5-Phospho-alpha-D-ribose 1-diphosphate (R01229, EC 2.4.2.8). Catalysed by hypoxanthine phosphoribosyltransferase: hprt1l, hprt1.
* CDP => CMP. CDP + H2O <=> CMP + Orthophosphate (R00514, EC 3.6.1.5). Catalysed by apyrase: entpd3, entpd1.
* UMP => Uridine. UMP + H2O <=> Uridine + Orthophosphate (R00963, EC 3.1.3.5). Catalysed by 5'-nucleotidase: 139286881, nt5c2b, nt5c2a, 139297187, nt5c1aa, nt5c2l1, 139302018, 139303421.
* Uridine => UMP. ATP + Uridine <=> ADP + UMP (R00964, EC 2.7.1.48). Catalysed by uridine kinase: uck2a (139287929), uckl1a (139288557), uckl1b (139288836), uck2b (139296197), uck1 (139301219), 139301987.
* Uridine => UMP. GTP + Uridine <=> GDP + UMP (R00968, EC 2.7.1.48). Catalysed by uridine kinase: uck2a, uckl1a, uckl1b, uck2b, uck1, 139301987.
* Uridine <=> Uracil. Uridine + Orthophosphate <=> Uracil + alpha-D-Ribose 1-phosphate (R01876, EC 2.4.2.3). Catalysed by uridine phosphorylase: upp1 (139290314), upp2 (139292715).
* CMP => Cytidine. CMP + H2O <=> Cytidine + Orthophosphate (R00511, EC 3.1.3.5). Catalysed by 5'-nucleotidase: 139286881, nt5c2b, nt5c2a, 139297187, nt5c1aa, nt5c2l1, 139302018, 139303421.
* Cytidine => CMP. ATP + Cytidine <=> ADP + CMP (R00513, EC 2.7.1.48). Catalysed by uridine kinase: uck2a, uckl1a, uckl1b, uck2b, uck1, 139301987.
* CMP <=> CDP. ATP + CMP <=> ADP + CDP (R00512, EC 2.7.4.14). Catalysed by UMP-CMP kinase: cmpk1.
* Cytidine => CMP. GTP + Cytidine <=> GDP + CMP (R00517, EC 2.7.1.48). Catalysed by uridine kinase: uck2a, uckl1a, uckl1b, uck2b, uck1, 139301987.
* dCTP => dCMP. dCTP + H2O <=> dCMP + Diphosphate (R01668, EC 3.6.1.12). Catalysed by dCTP diphosphatase: dctpp1 (139301030).
* dCMP => dUMP. dCMP + H2O <=> dUMP + Ammonia (R01663, EC 3.5.4.12). Catalysed by dCMP deaminase: dctd (139297177).
* dUMP => dUDP. ATP + dUMP <=> ADP + dUDP (R02098, EC 2.7.4.9). Catalysed by dTMP kinase: dtymk.
* dUMP => Deoxyuridine. dUMP + H2O <=> Deoxyuridine + Orthophosphate (R02102, EC 3.1.3.5, 3.1.3.89). Catalysed by 5'-nucleotidase: 139286881, nt5c2b, nt5c2a, 139297187, nt5c1aa, nt5c2l1, 139302018, 139303421; 5'-deoxynucleotidase: hddc2.
* Deoxyuridine => dUMP. ATP + Deoxyuridine <=> ADP + dUMP (R02099, EC 2.7.1.21). Catalysed by thymidine kinase: tk2 (139294020), tk1 (139300106).
* dCMP => Deoxycytidine. dCMP + H2O <=> Deoxycytidine + Orthophosphate (R01664, EC 3.1.3.5, 3.1.3.89). Catalysed by 5'-nucleotidase: 139286881, nt5c2b, nt5c2a, 139297187, nt5c1aa, nt5c2l1, 139302018, 139303421; 5'-deoxynucleotidase: hddc2.
* Deoxycytidine => dCMP. ATP + Deoxycytidine <=> ADP + dCMP (R01666, EC 2.7.1.74). Catalysed by deoxycitidine/deoxyadenosine/deoxyguanosine kinase: 139295223, dck.
* dCMP <=> dCDP. ATP + dCMP <=> ADP + dCDP (R01665, EC 2.7.4.14). Catalysed by UMP-CMP kinase: cmpk1.
* dTMP => Thymidine. dTMP + H2O <=> Thymidine + Orthophosphate (R01569, EC 3.1.3.5, 3.1.3.89). Catalysed by 5'-nucleotidase: 139286881, nt5c2b, nt5c2a, 139297187, nt5c1aa, nt5c2l1, 139302018, 139303421; 5'-deoxynucleotidase: hddc2.
* Thymidine => dTMP. ATP + Thymidine <=> ADP + dTMP (R01567, EC 2.7.1.21). Catalysed by thymidine kinase: tk2, tk1.
* Thymidine <=> Thymine. Thymidine + Orthophosphate <=> Thymine + 2-Deoxy-D-ribose 1-phosphate (R01570, EC 2.4.2.4). Catalysed by thymidine phosphorylase: tymp (139305203).
* dTDP => dTMP. dTDP + H2O <=> dTMP + Orthophosphate (R02092, EC 3.6.1.5). Catalysed by apyrase: entpd3, entpd1.
* dTTP => dTDP. dTTP + H2O <=> dTDP + Orthophosphate (R02095, EC 3.6.1.5). Catalysed by apyrase: entpd3, entpd1.
* dTTP => dTMP. dTTP + H2O <=> dTMP + Diphosphate (R11323, EC 3.6.1.9, 3.6.1.-). Catalysed by ectonucleotide pyrophosphatase/phosphodiesterase family member 1/3: 139298510, enpp1 (139302101); putative bifunctional nucleoside triphosphate pyrophosphatase / methyltransferase: asmtl (139292254).
* Adenosine <=> AMP. ATP + Adenosine <=> ADP + AMP (R00185, EC 2.7.1.20). Catalysed by adenosine kinase: adka (139293942), 139303209.
* Xanthine => Xanthosine 5'-phosphate. Xanthosine 5'-phosphate + Diphosphate <=> Xanthine + 5-Phospho-alpha-D-ribose 1-diphosphate (R02142, EC 2.4.2.8). Catalysed by hypoxanthine phosphoribosyltransferase: hprt1l, hprt1.
* Xanthosine 5'-phosphate => Xanthosine. Xanthosine 5'-phosphate + H2O <=> Xanthosine + Orthophosphate (R02719, EC 3.1.3.5). Catalysed by 5'-nucleotidase: 139286881, nt5c2b, nt5c2a, 139297187, nt5c1aa, nt5c2l1, 139302018, 139303421.
* ATP => ADP. ATP + H2O <=> ADP + Orthophosphate (R00086, EC 3.6.1.15, 3.6.1.5). Catalysed by apyrase: entpd3, entpd1; nucleoside-triphosphatase: ntpcr (139294376).
* ATP => AMP. ATP + H2O <=> AMP + Diphosphate (R00087, EC 3.6.1.9). Catalysed by ectonucleotide pyrophosphatase/phosphodiesterase family member 1/3: 139298510, enpp1.
* GTP => GDP. GTP + H2O <=> GDP + Orthophosphate (R00335, EC 3.6.1.5). Catalysed by apyrase: entpd3, entpd1.
* GTP => GMP. GTP + H2O <=> GMP + Diphosphate (R00426, EC 3.6.1.9). Catalysed by ectonucleotide pyrophosphatase/phosphodiesterase family member 1/3: 139298510, enpp1.
* UTP => UDP. UTP + H2O <=> UDP + Orthophosphate (R00159, EC 3.6.1.5). Catalysed by apyrase: entpd3, entpd1.
* UTP => UMP. UTP + H2O <=> UMP + Diphosphate (R00662, EC 3.6.1.9, 3.6.1.-). Catalysed by ectonucleotide pyrophosphatase/phosphodiesterase family member 1/3: 139298510, enpp1; putative bifunctional nucleoside triphosphate pyrophosphatase / methyltransferase: asmtl.
* CTP => CMP. CTP + H2O <=> CMP + Diphosphate (R00515, EC 3.6.1.9, 3.6.1.-). Catalysed by ectonucleotide pyrophosphatase/phosphodiesterase family member 1/3: 139298510, enpp1; putative bifunctional nucleoside triphosphate pyrophosphatase / methyltransferase: asmtl.
* CTP => CDP. CTP + H2O <=> CDP + Orthophosphate (R00569, EC 3.6.1.5). Catalysed by apyrase: entpd3, entpd1.
* XTP => Xanthosine 5'-phosphate. XTP + H2O <=> Xanthosine 5'-phosphate + Diphosphate (R02720, EC 3.6.1.66). Catalysed by XTP/dITP diphosphohydrolase: itpa (139287887).
* dIDP <=> dITP. ATP + dIDP <=> ADP + dITP (R03530, EC 2.7.4.6). Catalysed by nucleoside-diphosphate kinase: nme7, nme3, 139299707, nme4, nme6, 139302943.
* dITP => 2'-Deoxyinosine 5'-phosphate. dITP + H2O <=> 2'-Deoxyinosine 5'-phosphate + Diphosphate (R03531, EC 3.6.1.66). Catalysed by XTP/dITP diphosphohydrolase: itpa.
* 2'-Deoxyinosine 5'-phosphate => Deoxyinosine. 2'-Deoxyinosine 5'-phosphate + H2O <=> Deoxyinosine + Orthophosphate (R12958, EC 3.1.3.5, 3.1.3.89). Catalysed by 5'-nucleotidase: 139286881, nt5c2b, nt5c2a, 139297187, nt5c1aa, nt5c2l1, 139302018, 139303421; 5'-deoxynucleotidase: hddc2.
* dIDP => 2'-Deoxyinosine 5'-phosphate. dIDP + H2O <=> 2'-Deoxyinosine 5'-phosphate + Orthophosphate (R10235, EC 3.6.1.64). Catalysed by U8 snoRNA-decapping enzyme: 139289484.
* ITP => IDP. ITP + H2O <=> IDP + Orthophosphate (R00719, EC 3.6.1.5). Catalysed by apyrase: entpd3, entpd1.
* IDP <=> ITP. ATP + IDP <=> ADP + ITP (R00722, EC 2.7.4.6). Catalysed by nucleoside-diphosphate kinase: nme7, nme3, 139299707, nme4, nme6, 139302943.
* IDP => IMP. IDP + H2O <=> IMP + Orthophosphate (R00961, EC 3.6.1.5, 3.6.1.6, 3.6.1.64). Catalysed by apyrase: entpd3, entpd1; ectonucleoside triphosphate diphosphohydrolase 5/6: entpd6, entpd5a, 139301970; soluble calcium-activated nucleotidase 1: cant1b, cant1a; ectonucleoside triphosphate diphosphohydrolase 4: entpd4; U8 snoRNA-decapping enzyme: 139289484.
* dAMP <=> dADP. ATP + dAMP <=> ADP + dADP (R01547, EC 2.7.4.3). Catalysed by adenylate kinase: ak6.
* dAMP => Deoxyadenosine. dAMP + H2O <=> Deoxyadenosine + Orthophosphate (R02088, EC 3.1.3.5, 3.1.3.89). Catalysed by 5'-nucleotidase: 139286881, nt5c2b, nt5c2a, 139297187, nt5c1aa, nt5c2l1, 139302018, 139303421; 5'-deoxynucleotidase: hddc2.
* Deoxyadenosine => dAMP. ATP + Deoxyadenosine <=> ADP + dAMP (R02089, EC 2.7.1.76). Catalysed by deoxycitidine/deoxyadenosine/deoxyguanosine kinase: 139295223, dck.
* Deoxyadenosine => Deoxyinosine. Deoxyadenosine + H2O <=> Deoxyinosine + Ammonia (R02556, EC 3.5.4.4). Catalysed by adenosine deaminase: ada.

Name of this pathway: Nucleotide metabolism - Enoplosus armatus (old wife)
KEGG pathway earm01232
Class: Pathway map

[Modules complete in this genome]
* Adenine ribonucleotide biosynthesis, IMP => ADP,ATP (M00049)
* Pyrimidine ribonucleotide biosynthesis, UMP => UDP/UTP,CDP/CTP (M00052)
* Pyrimidine deoxyribonucleotide biosynthesis, UDP => dTTP (M00938)
